Valine, leucine, and isoleucine metabolism in Eubacterium oxidoreducens DSM 3217
Subsystem of EMBL GEMs Eubacterium oxidoreducens DSM 3217, a genome-scale metabolic model of Eubacterium oxidoreducens DSM 3217. It holds 15 reactions and 10 genes.
The model file names no subsystems; reactions are grouped by the subsystem or pathway that their identifiers have in BiGG, VMH, KEGG or MetaCyc, so a group may be only a fragment of its pathway.

reaction | equation | compartment | EC | gene rule | PMID
ACLS: Acetolactate synthase | H+ + 2 Pyruvate => (S)-2-Acetolactate + CO2 | cytosol | 2.2.1.6 | WP_090172878.1 or (WP_090172096.1 and WP_090172878.1) | -
KARA1: Ketol-acid reductoisomerase (2,3-dihydroxy-3-methylbutanoate) | (R)-2,3-Dihydroxy-3-methylbutanoate + NADP+ <=> (S)-2-Acetolactate + H+ + NADPH | cytosol | 1.1.1.86 | WP_090172097.1 | -
DHAD1: Dihydroxy-acid dehydratase (2,3-dihydroxy-3-methylbutanoate) | (R)-2,3-Dihydroxy-3-methylbutanoate => 3-Methyl-2-oxobutanoate + H2O | cytosol | 4.2.1.9 | WP_090172875.1 | -
IPPS: 2-isopropylmalate synthase | 3-Methyl-2-oxobutanoate + Acetyl-CoA + H2O => 3-Carboxy-3-hydroxy-4-methylpentanoate + CoA + H+ | cytosol | 2.3.3.13 | WP_090171742.1 | -
IPPMIb: 2-isopropylmalate hydratase | 2-Isopropylmaleate + H2O <=> 3-Carboxy-3-hydroxy-4-methylpentanoate | cytosol | 4.2.1.33 | WP_090171319.1 or (WP_090171319.1 and WP_090171322.1) | -
VALTA: Valine transaminase | 2-Oxoglutarate + L-Valine <=> 3-Methyl-2-oxobutanoate + L-Glutamate | cytosol | 2.6.1.6 | WP_090174149.1 | -
ILETA: Isoleucine transaminase | 2-Oxoglutarate + L-Isoleucine <=> (S)-3-Methyl-2-oxopentanoate + L-Glutamate | cytosol | 2.6.1.42 | WP_090174149.1 | -
LEUTA: Leucine transaminase | 2-Oxoglutarate + L-Leucine <=> 4-Methyl-2-oxopentanoate + L-Glutamate | cytosol | 2.6.1.67 | WP_090174149.1 | -
IPMD: 3-isopropylmalate dehydrogenase | 3-Carboxy-2-hydroxy-4-methylpentanoate + NAD+ => 3-Carboxy-4-methyl-2-oxopentanoate + H+ + NADH | cytosol | 1.1.1.85 | WP_090172873.1 | -
OMCDC: 2-Oxo-4-methyl-3-carboxypentanoate decarboxylation | 3-Carboxy-4-methyl-2-oxopentanoate + H+ => 4-Methyl-2-oxopentanoate + CO2 | cytosol | 1.1.1.85 | WP_090172873.1 (can also be spontaneous) | -
IPPMIa: 3-isopropylmalate dehydratase | 3-Carboxy-2-hydroxy-4-methylpentanoate <=> 2-Isopropylmaleate + H2O | cytosol | 4.2.1.33 | WP_090171319.1 or (WP_090171319.1 and WP_090171322.1) | -
THRD_L: L-threonine deaminase | L-Threonine => 2-Oxobutanoate + Ammonium | cytosol | 4.3.1.19 | WP_090173751.1 | -
ACHBS: 2-aceto-2-hydroxybutanoate synthase | 2-Oxobutanoate + H+ + Pyruvate => (S)-2-Aceto-2-hydroxybutanoate + CO2 | cytosol | 2.2.1.6 | WP_090172096.1 and WP_090172878.1 | -
KARA2: Ketol-acid reductoisomerase (2-Acetolactate) | (S)-2-Aceto-2-hydroxybutanoate + H+ + NADPH <=> (R)-2,3-Dihydroxy-3-methylpentanoate + NADP+ | cytosol | 1.1.1.86 | WP_090172097.1 | -
DHAD2: Dihydroxy-acid dehydratase (2,3-dihydroxy-3-methylpentanoate) | (R)-2,3-Dihydroxy-3-methylpentanoate => (S)-3-Methyl-2-oxopentanoate + H2O | cytosol | 4.2.1.9 | WP_090172875.1 | -

Genes: WP_090172096.1, WP_090172878.1, WP_090172875.1, WP_090174149.1, WP_090172873.1, WP_090171319.1, WP_090171322.1, WP_090171742.1, WP_090172097.1, WP_090173751.1